OptFlux repository model iYL1228: Alanine and Aspartate Metabolism
Organism: Klebsiella pneumoniae subsp. pneumoniae MGH 78578
8 reactions and 11 genes.

- L-Alanine ⇌ D-Alanine in the cytoplasm. alanine racemase (EC 5.1.1.1), encoded by KPN_04440 or KPN_02308.
- L-Asparagine + H2O → L-Aspartate + Ammonium in the periplasm. L-asparaginase (EC 3.5.1.1, 3.5.1.38, 3.5.5.4), encoded by KPN_01165.
- 3-Methyl-2-oxobutanoate + L-Alanine → Pyruvate + L-Valine in the cytoplasm. Valine-pyruvate aminotransferase, encoded by KPN_03936.
- L-Asparagine + H2O → L-Aspartate + Ammonium in the cytoplasm. L-asparaginase (EC 3.5.1.1, 3.5.1.38, 3.5.5.4), encoded by KPN_01203 or KPN_00861.
- L-Aspartate + ATP + L-Glutamine + H2O → AMP + L-Asparagine + L-Glutamate + H+ + Diphosphate in the cytoplasm. asparagine synthase (glutamine-hydrolysing) (EC 6.3.5.4), encoded by KPN_00695.
- 2-Oxoglutarate + L-Aspartate ⇌ L-Glutamate + Oxaloacetate in the cytoplasm. aspartate transaminase (EC 2.6.1.1), encoded by KPN_00645 or KPN_00955.
- L-Aspartate + ATP + Ammonium → AMP + L-Asparagine + H+ + Diphosphate in the cytoplasm. asparagine synthetase (EC 6.3.1.1, 6.3.5.4), encoded by KPN_04149.
- L-Aspartate → Fumarate + Ammonium in the cytoplasm. L-aspartase (EC 4.3.1.1), encoded by KPN_04529.

Genes: KPN_04440, KPN_02308, KPN_01203, KPN_00861, KPN_01165, KPN_00695, KPN_04149, KPN_04529, KPN_00645, KPN_00955, KPN_03936